2702.157 (emmamglass/bacterialvaginosis_interactions): Peptidoglycan biosynthesis
Organism: Gardnerella vaginalis
8 reactions and 6 genes.
The model file names no subsystems; reactions are grouped by the subsystem or pathway that their identifiers have in BiGG, VMH, KEGG or MetaCyc, so a group may be only a fragment of its pathway.
The model names genes by KEGG entries, such as slac:SKTS_14590. These are probably homologs, not this organism's own genes.

1. Udp-N-Acetylmuramoyl-L-Alanyl-D-Glutamyl-L-Lysine:Alanyl-D-Alanine Ligase (Adp-Forming), EC 6.3.2.10
   UDP-N-acetylmuramoyl-L-alanyl-D-glutamyl-L-lysine + ATP + Ala-Ala <-> UDP-N-acetylmuramoyl-L-alanyl-D-glutamyl-L-lysyl-D-alanyl-D-alanine + ADP + Phosphate + H+  (cytosol)
   Genes: slac:SKTS_14590 or gva:HMPREF0424_1105

2. Undecaprenyl-diphosphate phosphohydrolase, EC 3.6.1.27
   Bactoprenyl diphosphate + H2O -> Phosphate + 2 H+ + Undecaprenylphosphate  (cytosol)
   Genes: slu:KE3_1649

3. Udpmurac(Oyl-L-Ala-D-Gamma-Glu-L-Lys-D-Ala-D-Ala):Undecaprenyl-Phosphate Phospho-N-Acetylmuramoyl-Pentapeptide-Transferase, EC 2.7.8.13
   UDPMurAc(oyl-L-Ala-D-gamma-Glu-L-Lys-D-Ala-D-Ala) + Undecaprenylphosphate <-> MurAc(oyl-L-Ala-D-gamma-Glu-L-Lys-D-Ala-D-Ala)-diphospho- undecaprenol + UMP  (cytosol)
   Genes: gva:HMPREF0424_1104

4. Udp-N-Acetylmuramoyl-L-Alanyl-Gamma-D-Glutamyl-Meso-2,6-Diaminopimeloyl-D-Alanyl-D-Alanine:Undecaprenyl-Phosphate Phospho-N-Acetylmuramoyl-Pentapeptide-Transferase, EC 2.7.8.13
   Undecaprenylphosphate + UDP-N-acetylmuramoyl-L-alanyl-D-glutamyl-6-carboxy-L-lysyl-D-alanyl- D-alanine <-> Undecaprenyl-diphospho-N-acetylmuramoyl-L-alanyl-D-glutamyl-meso-2-6-diaminopimeloyl-D-alanyl-D-alanine + UMP  (cytosol)
   Genes: gva:HMPREF0424_1104

5. Udp-N-Acetyl-D-Glucosamine:Undecaprenyl-Diphospho-N-Acetylmuramoyl-L-Alanyl-Gamma-D-Glutamyl-Meso-2,6-Diaminopimeloyl-D-Alanyl-D-Alanine 4-Beta-N-Acetylglucosaminlytransferase, EC 2.4.1.227
   Undecaprenyl-diphospho-N-acetylmuramoyl-L-alanyl-D-glutamyl-meso-2-6-diaminopimeloyl-D-alanyl-D-alanine + UDP-N-acetylglucosamine <-> Undecaprenyl-diphospho-N-acetylmuramoyl--N-acetylglucosamine-L-ala-D-glu-meso-2-6-diaminopimeloyl-D-ala-D-ala + UDP  (cytosol)
   Genes: gva:HMPREF0424_1101 or lxy:O159_16300

6. Udp-N-Acetyl-D-Glucosamine:N-Acetyl-Alpha-D-Muramyl(Oyl-L-Ala-Gamma-D-Glu-L-Lys-D-Ala-D-Ala)-Diphosphoundecaprenol 4-Beta-N-Acetylglucosaminlytransferase, EC 2.4.1.227
   UDP-N-acetylglucosamine + MurAc(oyl-L-Ala-D-gamma-Glu-L-Lys-D-Ala-D-Ala)-diphospho- undecaprenol <-> Undecaprenyl-diphospho-N-acetylmuramoyl-(N-acetylglucosamine)-L-alanyl-gamma-D-glutamyl-L-lysyl-D-alanyl-D-alanine + UDP  (cytosol)
   Genes: gva:HMPREF0424_1101 or lxy:O159_16300

7. UDP-N-acetylmuramoyl-L-alanyl-D-glutamate:L-lysine ligase, EC 6.3.2.7
   L-Lysine + ATP + UDP-N-acetylmuramoyl-L-alanyl-D-glutamate -> UDP-N-acetylmuramoyl-L-alanyl-gamma-D-glutamyl-L-lysine + ADP + Phosphate + H+  (cytosol)

8. UDP-N-acetylmuramoyl-L-alanyl-D-glutamyl-L-lysine:alanyl-D-alanine, EC 6.3.2.10
   ATP + Ala-Ala + UDP-N-acetylmuramoyl-L-alanyl-gamma-D-glutamyl-L-lysine -> UDPMurAc(oyl-L-Ala-D-gamma-Glu-L-Lys-D-Ala-D-Ala) + ADP + Phosphate + H+  (cytosol)